One subsystem of Recon (CompBtBs/COBRAxy), a genome-scale metabolic model of an organism or community that the file does not name: 7 reactions and 4 genes.

1. Catalase, EC 1.11.1.6
   2 Hydrogen Peroxide => 2 Water + Oxygen  (mitochondrion)
   Genes: G_847__46__1 [CAT]
   Evidence: PMID 1657986, 3755525

2. Superoxide Dismutase, Extracellular, EC 1.15.1.1
   2 Proton + 2 Superoxide => Hydrogen Peroxide + Oxygen  (extracellular space)
   Genes: G_6649__46__1 [SOD3]
   Evidence: PMID 12126755, 3476950, 9228011

3. Superoxide Dismutase, EC 1.15.1.1
   2 Proton + 2 Superoxide => Oxygen + Hydrogen Peroxide  (mitochondrion)
   Genes: G_6648__46__1 [SOD2]
   Evidence: PMID 12649272, 9376114
   Note: TV (8-15-2003)

4. Superoxide Dismutase, Nuclear, EC 1.15.1.1
   2 Proton + 2 Superoxide => Hydrogen Peroxide + Oxygen  (nucleus)
   Genes: G_6647__46__1 [SOD1]
   Evidence: PMID 1332049, 3889846

5. Superoxide Dismutase, Peroxisome, EC 1.15.1.1
   2 Proton + 2 Superoxide => Oxygen + Hydrogen Peroxide  (peroxisome)
   Genes: G_6647__46__1 [SOD1]
   Evidence: PMID 1332049, 3889846

6. Superoxide Dismutase, EC 1.15.1.1
   2 Proton + 2 Superoxide => Oxygen + Hydrogen Peroxide  (cytosol)
   Genes: G_6647__46__1 [SOD1]
   Evidence: PMID 1332049, 3889846

7. Catalase
   2 Hydrogen Peroxide => 2 Water + Oxygen  (endoplasmic reticulum)

Subsystem: ROS detoxification